Organism: Aggregatibacter aphrophilus NJ8700
Category: Metabolite Pathway / Metabolic
Propagated by homology from SMP0000938

Description
The pathways of the metabolism of phenylalaline begins with the conversion of chorismate to prephenate through a P-protein (chorismate mutase:pheA). Prephenate then interacts with a hydrogen ion through the same previous enzyme resulting in a release of carbon dioxide, water and a phenolpyruvic acid. Three enzymes those enconde by tyrB, aspC and ilvE are involved in catalyzing the third step of these pathways, all three can contribute to the synthesis of phenylalanine: only tyrB and aspC contribute to biosynthesis of tyrosine. Phenolpyruvic acid can also be obtained from a reversivle reaction with ammonia, a reduced acceptor and a D-amino acid dehydrogenase, resulting in a water, an acceptor and a D-phenylalanine, which can be then transported into the periplasmic space by aromatic amino acid exporter. L-phenylalanine also interacts in two reversible reactions, one involved with oxygen through a catalase peroxidase resulting in a carbon dioxide and 2-phenylacetamide. The other reaction involved an interaction with oxygen through a phenylalanine aminotransferase resulting in a oxoglutaric acid and phenylpyruvic acid. L-phenylalanine can be imported into the cytoplasm through an aromatic amino acid:H+ symporter AroP. The compound can also be imported into the periplasmic space through a transporter: L-amino acid efflux transporter.

Pathway: Phenylalanine Metabolism (SMP0436629)